One subsystem of AGORA2 Collinsella ihuae GD8, a genome-scale metabolic model of Collinsella ihuae GD8, version 2.01: 6 reactions and 4 genes.

1. O-Phospho-4-hydroxy-L-threonine:2-oxoglutarate aminotransferase, EC 2.6.1.52
   L-glutamate + 2-Oxo-3-hydroxy-4-phosphobutanoate ⇌ 2-Oxoglutarate + O-Phospho-4-hydroxy-L-threonine  (cytosol)
   Genes: BN3789_RS10965

2. 4-Hydroxy-L-threonine synthase, EC 4.2.3.1
   H2O + O-Phospho-4-hydroxy-L-threonine → 4-Hydroxy-L-threonine + phosphate  (cytosol)
   Genes: BN3789_RS00180

3. Pyridoxamine Kinase, EC 2.7.1.35
   ATP + Pyridoxamine → ADP + H+ + Pyridoxamine 5-phosphate  (cytosol)
   Genes: BN3789_RS04920

4. Pyridoxine Kinase, EC 2.7.1.35
   ATP + Pyridoxine → ADP + H+ + Pyridoxine 5-phosphate  (cytosol)
   Genes: BN3789_RS04920

5. Pyridoxal Kinase, EC 2.7.1.35
   ATP + Pyridoxal → ADP + H+ + Pyridoxal 5-phosphate  (cytosol)
   Genes: BN3789_RS04920

6. Pyridoxal 5-Phosphate Phosphatase, EC 3.1.3.74
   H2O + Pyridoxal 5-phosphate → phosphate + Pyridoxal  (cytosol)
   Genes: BN3789_RS09660

Genes: BN3789_RS00180, BN3789_RS10965, BN3789_RS04920, BN3789_RS09660

Subsystem: Vitamin B6 metabolism